Cardiolipin Biosynthesis CL(18:1(11Z)/16:0/18:1(9Z)/18:0) (SMP0093898, PW094919)

Organism: Rattus norvegicus
Category: Metabolite Pathway / Metabolic

Description:
Cardiolipin (CL) is an important component of the inner mitochondrial membrane where it constitutes about 20% of the total lipid composition. It is essential for the optimal function of numerous enzymes that are involved in mitochondrial energy metabolism (Wikipedia). Cardiolipin biosynthesis occurs mainly in the mitochondria, but there also exists an alternative synthesis route for CDP-diacylglycerol that takes place in the endoplasmic reticulum. This second route may supplement this pathway. All membrane-localized enzymes are coloured dark green in the image. First, dihydroxyacetone phosphate (or glycerone phosphate) from glycolysis is used by the cytosolic enzyme glycerol-3-phosphate dehydrogenase [NAD(+)] to synthesize sn-glycerol 3-phosphate. Second, the mitochondrial outer membrane enzyme glycerol-3-phosphate acyltransferase esterifies an acyl-group to the sn-1 position of sn-glycerol 3-phosphate to form 1-acyl-sn-glycerol 3-phosphate (lysophosphatidic acid or LPA). Third, the enzyme 1-acyl-sn-glycerol-3-phosphate acyltransferase converts LPA into phosphatidic acid (PA or 1,2-diacyl-sn-glycerol 3-phosphate) by esterifying an acyl-group to the sn-2 position of the glycerol backbone. PA is then transferred to the inner mitochondrial membrane to continue cardiolipin synthesis. Fourth, magnesium-dependent phosphatidate cytidylyltransferase catalyzes the conversion of PA into CDP-diacylglycerol. Fifth, CDP-diacylglycerol--glycerol-3-phosphate 3-phosphatidyltransferase synthesizes phosphatidylglycerophosphate (PGP). Sixth, phosphatidylglycerophosphatase and protein-tyrosine phosphatase dephosphorylates PGP to form phosphatidylglycerol (PG). Last, cardiolipin synthase catalyzes the synthesis of cardiolipin by transferring a phosphatidyl group from a second CDP-diacylglycerol to PG. It requires a divalent metal cation cofactor.

Steps:
1. NADH + Dihydroxyacetone phosphate + Hydrogen Ion => NAD + Glycerol 3-phosphate; catalysed by Glycerol-3-phosphate dehydrogenase [NAD(+)], cytoplasmic (Gpd1l)
2. Glycerol 3-phosphate + cis-Vaccenoyl-CoA => Coenzyme A + LPA(18:1(11Z)/0:0); catalysed by Glycerol-3-phosphate acyltransferase 2, mitochondrial (Gpat2)
3. Palmityl-CoA + LPA(18:1(11Z)/0:0) => Coenzyme A + PA(18:1(11Z)/16:0); catalysed by 1-acylglycerol-3-phosphate O-acyltransferase 1
4. Transport: PA(18:1(11Z)/16:0) [Mitochondrial Outer Membrane] => PA(18:1(11Z)/16:0) [Mitochondrial Inner Membrane]
5. Cytidine triphosphate + PA(18:1(11Z)/16:0) => CDP-DG(18:1(11Z)/16:0) + Pyrophosphate; catalysed by Phosphatidate cytidylyltransferase (Cds2); EC 2.7.7.41
6. CDP-DG(18:1(11Z)/16:0) + Glycerol 3-phosphate => Cytidine monophosphate + PGP(18:1(11Z)/16:0); catalysed by CDP-diacylglycerol--glycerol-3-phosphate 3-phosphatidyltransferase (Pgs1); EC 2.7.8.5
7. Water + PGP(18:1(11Z)/16:0) => PG(18:1(11Z)/16:0) + Phosphate; catalysed by Phosphatidylglycerophosphatase and protein-tyrosine phosphatase 1 (Ptpmt1)
8. PG(18:1(11Z)/16:0) + CDP-DG(18:1(9Z)/18:0) => Cytidine monophosphate + CL(18:1(11Z)/16:0/18:1(9Z)/18:0); catalysed by Cardiolipin synthase (CMP-forming) (Crls1)

Linked pathways:
Glycolysis via Dihydroxyacetone phosphate

Proteins:
Phosphatidate cytidylyltransferase (Cds2, G3V8W2); Phosphatidylglycerophosphatase and protein-tyrosine phosphatase 1 (Ptpmt1, G3V7B6); CDP-diacylglycerol--glycerol-3-phosphate 3-phosphatidyltransferase (Pgs1, D4A5W8); Cardiolipin synthase (CMP-forming) (Crls1, Q5U2V5); Glycerol-3-phosphate dehydrogenase [NAD(+)] (Gpd1l, D3ZAP9); Glycerol-3-phosphate acyltransferase 2, mitochondrial (Gpat2, D3ZI76); 1-acylglycerol-3-phosphate O-acyltransferase 1

Metabolites:
CDP-DG(18:1(11Z)/16:0); CDP-DG(18:1(9Z)/18:0); CL(18:1(11Z)/16:0/18:1(9Z)/18:0); Coenzyme A; Cytidine monophosphate; Cytidine triphosphate; Dihydroxyacetone phosphate; Glycerol 3-phosphate; Hydrogen Ion; LPA(18:1(11Z)/0:0); NAD; NADH; PA(18:1(11Z)/16:0); PG(18:1(11Z)/16:0); PGP(18:1(11Z)/16:0); Palmityl-CoA; Phosphate; Pyrophosphate; Water; cis-Vaccenoyl-CoA

References:
PMID 15057822, PMID 22673903, PMID 15489334, PMID 15632090